Organism: Bos taurus
Category: Metabolic
Propagated by homology from PW037822

## Summary
A triglyceride (TG, triacylglycerol, TAG, or triacylglyceride) is an ester derived from glycerol and three fatty acids. Triglycerides are the main constituents of body fat in humans and other animals, as well as vegetable fat. They are also present in the blood to enable the bidirectional transference of adipose fat and blood glucose from the liver, and are a major component of human skin oils. (Wikipedia) De novo biosynthesis of triglycerides is also known as the phosphatidic acid pathway, and it is mainly associated with the liver and adipose tissue. All membrane-localized enzymes are coloured dark green in the image. First, dihydroxyacetone phosphate (or glycerone phosphate) from glycolysis is used by the cytosolic enzyme glycerol-3-phosphate dehydrogenase [NAD(+)] to synthesize sn-glycerol 3-phosphate. Second, the mitochondrial outer membrane enzyme glycerol-3-phosphate acyltransferase esterifies an acyl-group to the sn-1 position of sn-glycerol 3-phosphate to form 1-acyl-sn-glycerol 3-phosphate (lysophosphatidic acid or LPA). The next three steps are localized to the endoplasmic reticulum membrane. The enzyme 1-acyl-sn-glycerol-3-phosphate acyltransferase converts LPA into phosphatidic acid (1,2-diacyl-sn-glycerol 3-phosphate) by esterifying an acyl-group to the sn-2 position of the glycerol backbone. Next, magnesium-dependent phosphatidate phosphatase catalyzes the conversion of phosphatidic acid into diacylglycerol. Last, the enzyme diacylglycerol O-acyltransferase synthesizes triacylglycerol from diacylglycerol and a fatty acyl-CoA.

## Proteins
Glycerol-3-phosphate dehydrogenase [NAD(+)], cytoplasmic (GPD1, Q5EA88)

## Metabolites
Clupanodonoyl-CoA; Coenzyme A; DG(22:2(13Z,16Z)/20:2(11Z,14Z)/0:0); Dihydroxyacetone phosphate; Docosadienoyl-CoA; Eicosadienoyl-CoA; Glycerol 3-phosphate; Hydrogen Ion; LysoPA(22:2(13Z,16Z)/0:0); NAD; NADH; PA(22:2(13Z,16Z)/20:2(11Z,14Z)); Phosphate; TG(22:2(13Z,16Z)/20:2(11Z,14Z)/22:5(7Z,10Z,13Z,16Z,19Z)); Water

## Reactions among these elements
1. Dihydroxyacetone phosphate + NADH => Glycerol 3-phosphate + NAD; enzyme: Glycerol-3-phosphate dehydrogenase [NAD(+)], cytoplasmic (GPD1)
2. Docosadienoyl-CoA + Glycerol 3-phosphate => Coenzyme A + LysoPA(22:2(13Z,16Z)/0:0); enzyme: Glycerol-3-phosphate acyltransferase (GNPAT)
3. LysoPA(22:2(13Z,16Z)/0:0) + Eicosadienoyl-CoA => Coenzyme A + PA(22:2(13Z,16Z)/20:2(11Z,14Z)); enzyme: 1-Acyl-sn-glycerol-3-phosphate acyltransferase
4. PA(22:2(13Z,16Z)/20:2(11Z,14Z)) + Water => DG(22:2(13Z,16Z)/20:2(11Z,14Z)/0:0) + Phosphate; enzyme: Phosphatidate phosphatase
5. DG(22:2(13Z,16Z)/20:2(11Z,14Z)/0:0) + Clupanodonoyl-CoA => TG(22:2(13Z,16Z)/20:2(11Z,14Z)/22:5(7Z,10Z,13Z,16Z,19Z)) + Coenzyme A; enzyme: Diacylglycerol O-acyltransferase

Pathway: De Novo Triacylglycerol Biosynthesis TG(22:2(13Z,16Z)/20:2(11Z,14Z)/22:5(7Z,10Z,13Z,16Z,19Z)) (PW163471)